Reactions with no subsystem in Kosmotoga pacifica (part 2 of 2)
Subsystem of KBase model GCF_001027025.1, a genome-scale metabolic model of Kosmotoga pacifica. It holds 175 reactions and 139 genes.

reaction | equation | compartment | EC | gene rule | PMID
rxn05365_c0: 6-methyl-3-hydroxy-octanoyl-ACP hydro-lyase | 6-methyl-3-hydroxy-octanoyl-ACP → H2O + 6-methyl-trans-oct-2-enoyl-ACP | cytosol | 4.2.1.0 | - | -
rxn05434_c0: 6-methyl-trans-oct-2-enoyl-ACP:NAD+ oxidoreductase (A-specific) | NADH + H+ + 6-methyl-trans-oct-2-enoyl-ACP → NAD + 6-methyl-octanoyl-ACP | cytosol | 1.3.1.0 | - | -
rxn05367_c0: 6-methyl-octanoyl-ACP:malonyl-[acyl-carrier-protein] C-acyltransferase (decarboxylating) | Malonyl-acyl-carrierprotein- + 6-methyl-octanoyl-ACP → CO2 + ACP + 8-methyl-3-oxo-decanoyl-ACP | cytosol | 2.3.1.0 | IX53_RS00825 and IX53_RS08230 and IX53_RS08255 | -
rxn05368_c0: 8-methyl-3-oxo-decanoyl-ACP:NADP+ oxidoreductase | NADPH + H+ + 8-methyl-3-oxo-decanoyl-ACP ⇌ NADP + 8-methyl-3-hydroxy-decanoyl-ACP | cytosol | 1.1.1.0 | IX53_RS01735 and IX53_RS00830 and IX53_RS08240 | -
rxn05369_c0: 8-methyl-3-hydroxy-decanoyl-ACP hydro-lyase | 8-methyl-3-hydroxy-decanoyl-ACP → H2O + 8-methyl-trans-dec-2-enoyl-ACP | cytosol | 4.2.1.0 | - | -
rxn05435_c0: 8-methyl-trans-dec-2-enoyl-ACP:NAD+ oxidoreductase (A-specific) | NADH + H+ + 8-methyl-trans-dec-2-enoyl-ACP → NAD + 8-methyl-decanoyl-ACP | cytosol | 1.3.1.0 | - | -
rxn05371_c0: 8-methyl-decanoyl-ACP:malonyl-[acyl-carrier-protein] C-acyltransferase (decarboxylating) | Malonyl-acyl-carrierprotein- + 8-methyl-decanoyl-ACP → CO2 + ACP + 10-methyl-3-oxo-dodecanoyl-ACP | cytosol | 2.3.1.0 | IX53_RS00825 and IX53_RS08230 and IX53_RS08255 | -
rxn05372_c0: 10-methyl-3-oxo-dodecanoyl-ACP:NADP+ oxidoreductase | NADPH + H+ + 10-methyl-3-oxo-dodecanoyl-ACP ⇌ NADP + 10-methyl-3-hydroxy-dodecanoyl-ACP | cytosol | 1.1.1.0 | IX53_RS01735 and IX53_RS00830 and IX53_RS08240 | -
rxn05373_c0: 10-methyl-3-hydroxy-dodecanoyl-ACP hydro-lyase | 10-methyl-3-hydroxy-dodecanoyl-ACP → H2O + 10-methyl-trans-dodec-2-enoyl-ACP | cytosol | 4.2.1.0 | - | -
rxn05436_c0: 10-methyl-trans-dodec-2-enoyl-ACP:NAD+ oxidoreductase (A-specific) | NADH + H+ + 10-methyl-trans-dodec-2-enoyl-ACP → NAD + 10-methyl-dodecanoyl-ACP | cytosol | 1.3.1.0 | - | -
rxn05375_c0: 10-methyl-dodecanoyl-ACP:malonyl-[acyl-carrier-protein] C-acyltransferase (decarboxylating) | Malonyl-acyl-carrierprotein- + 10-methyl-dodecanoyl-ACP → CO2 + ACP + 12-methyl-3-oxo-tetra-decanoyl-ACP | cytosol | 2.3.1.0 | IX53_RS00825 and IX53_RS08230 and IX53_RS08255 | -
rxn05376_c0: 12-methyl-3-oxo-tetra-decanoyl-ACP:NADP+ oxidoreductase | NADPH + H+ + 12-methyl-3-oxo-tetra-decanoyl-ACP ⇌ NADP + 12-methyl-3-hydroxy-tetra-decanoyl-ACP | cytosol | 1.1.1.0 | IX53_RS01735 and IX53_RS00830 and IX53_RS08240 | -
rxn05377_c0: 12-methyl-3-hydroxy-tetra-decanoyl-ACP hydro-lyase | 12-methyl-3-hydroxy-tetra-decanoyl-ACP → H2O + 12-methyl-trans-tetra-dec-2-enoyl-ACP | cytosol | 4.2.1.0 | - | -
rxn05378_c0: 12-methyl-trans-tetra-dec-2-enoyl-ACP:NADP+ oxidoreductase (A-specific) | NADPH + H+ + 12-methyl-trans-tetra-dec-2-enoyl-ACP → NADP + 12-methyl-tetra-decanoyl-ACP | cytosol | 1.3.1.0 | - | -
rxn05379_c0: 12-methyl-tetra-decanoyl-ACP:malonyl-[acyl-carrier-protein] C-acyltransferase (decarboxylating) | Malonyl-acyl-carrierprotein- + 12-methyl-tetra-decanoyl-ACP → CO2 + ACP + 14-methyl-3-oxo-hexa-decanoyl-ACP | cytosol | 2.3.1.0 | IX53_RS00825 and IX53_RS08230 and IX53_RS08255 | -
rxn05380_c0: 14-methyl-3-oxo-hexa-decanoyl-ACP:NADP+ oxidoreductase | NADPH + H+ + 14-methyl-3-oxo-hexa-decanoyl-ACP ⇌ NADP + 14-methyl-3-hydroxy-hexa-decanoyl-ACP | cytosol | 1.1.1.0 | IX53_RS01735 and IX53_RS00830 and IX53_RS08240 | -
rxn05381_c0: 14-methyl-3-hydroxy-hexa-decanoyl-ACP hydro-lyase | 14-methyl-3-hydroxy-hexa-decanoyl-ACP → H2O + 14-methyl-trans-hexa-dec-2-enoyl-ACP | cytosol | 4.2.1.0 | - | -
rxn05438_c0: 14-methyl-trans-hexa-dec-2-enoyl-ACP:NAD+ oxidoreductase (A-specific) | NADH + H+ + 14-methyl-trans-hexa-dec-2-enoyl-ACP → NAD + 14-methyl-hexa-decanoyl-ACP | cytosol | 1.3.1.0 | - | -
rxn13783_c0: DNA replication | → DNA replication | cytosol | - | IX53_RS08905 and IX53_RS00090 and IX53_RS10530 and IX53_RS09950 and IX53_RS07010 and IX53_RS02090 and IX53_RS08995 and IX53_RS02850 and IX53_RS10120 and IX53_RS02730 and IX53_RS00005 and IX53_RS08200 and IX53_RS10165 and IX53_RS04305 and IX53_RS09855 and IX53_RS04245 and IX53_RS08585 and IX53_RS05215 and IX53_RS01605 | -
rxn12637_c0: aminopeptidase | H2O + gly-asp-L ⇌ Glycine + L-Aspartate | cytosol | 3.4.13.18 | IX53_RS08850 or IX53_RS01485 or IX53_RS08085 | -
rxn12846_c0: Gly-Phe aminopeptidase | H2O + Gly-Phe ⇌ Glycine + L-Phenylalanine | cytosol | 3.4.11.2 | IX53_RS08850 or IX53_RS01485 or IX53_RS08085 | -
rxn12641_c0: aminopeptidase | H2O + L-alanylglycine ⇌ Glycine + L-Alanine | cytosol | 3.4.13.18 | IX53_RS08850 or IX53_RS01485 or IX53_RS08085 | -
rxn12847_c0: Gly-Try aminopeptidase | H2O + Gly-Tyr ⇌ Glycine + L-Tyrosine | cytosol | 3.4.11.2 | IX53_RS08850 or IX53_RS01485 or IX53_RS08085 | -
rxn12646_c0: aminopeptidase | H2O + Gly-Gln ⇌ Glycine + L-Glutamine | cytosol | 3.4.13.18 | IX53_RS08850 or IX53_RS01485 or IX53_RS08085 | -
rxn12844_c0: Gly-Cys aminopeptidase | H2O + Gly-Cys ⇌ Glycine + L-Cysteine | cytosol | 3.4.11.2 | IX53_RS08850 or IX53_RS01485 or IX53_RS08085 | -
rxn12634_c0: methionyl aminopeptidase | H2O + gly-glu-L ⇌ L-Glutamate + Glycine | cytosol | - | IX53_RS08850 or IX53_RS01485 or IX53_RS08085 | -
rxn01210_c0: 10-Formyltetrahydrofolate:L-glutamate ligase (ADP-forming) | ATP + L-Glutamate + 10-Formyltetrahydrofolate → ADP + Phosphate + H+ + 10-Formyl-THF-L-glutamate | cytosol | 6.3.2.12, 6.3.2.17 | IX53_RS02535 | -
rxn12640_c0: methionyl aminopeptidase | H2O + ala-L-glu-L ⇌ L-Glutamate + L-Alanine | cytosol | - | IX53_RS08850 or IX53_RS01485 or IX53_RS08085 | -
rxn02339_c0: 4-Hydroxy-L-glutamate:2-oxoglutarate aminotransferase | 2-Oxoglutarate + 4-Hydroxy-L-glutamate ⇌ L-Glutamate + 4-Hydroxy-2-oxoglutarate | cytosol | 2.6.1.23 | IX53_RS08615 and IX53_RS03425 | -
rxn12644_c0: methionyl aminopeptidase | H2O + ala-L-Thr-L ⇌ L-Alanine + L-Threonine | cytosol | - | IX53_RS08850 or IX53_RS01485 or IX53_RS08085 | -
rxn12639_c0: aminopeptidase | H2O + Ala-Gln ⇌ L-Alanine + L-Glutamine | cytosol | 3.4.13.18 | IX53_RS08850 or IX53_RS01485 or IX53_RS08085 | -
rxn12633_c0: aminopeptidase | H2O + ala-L-asp-L ⇌ L-Alanine + L-Aspartate | cytosol | 3.4.13.18 | IX53_RS08850 or IX53_RS01485 or IX53_RS08085 | -
rxn12642_c0: aminopeptidase | H2O + Ala-His ⇌ L-Alanine + L-Histidine | cytosol | 3.4.13.18 | IX53_RS08850 or IX53_RS01485 or IX53_RS08085 | -
rxn12636_c0: methionyl aminopeptidase | H2O + H+ + met-L-ala-L ⇌ L-Alanine + L-Methionine | cytosol | - | IX53_RS08850 or IX53_RS01485 or IX53_RS08085 | -
rxn12635_c0: aminopeptidase | H2O + Gly-Met ⇌ Glycine + L-Methionine | cytosol | 3.4.13.18 | IX53_RS08850 or IX53_RS01485 or IX53_RS08085 | -
rxn12845_c0: Gly-Leu aminopeptidase | H2O + Gly-Leu ⇌ Glycine + L-Leucine | cytosol | 3.4.11.2 | IX53_RS08850 or IX53_RS01485 or IX53_RS08085 | -
rxn12645_c0: methionyl aminopeptidase | H2O + gly-asn-L ⇌ Glycine + L-Asparagine | cytosol | - | IX53_RS08850 or IX53_RS01485 or IX53_RS08085 | -
rxn11258_c0: para-aminobenzoate synthetase component II | L-Glutamine + Chorismate → Pyruvate + L-Glutamate + H+ + ABEE | cytosol | - | - | -
rxn05938_c0: pyruvate ferredoxin oxidoreductase | CO2 + Acetyl-CoA + H+ + Reducedferredoxin ⇌ CoA + Pyruvate + Oxidizedferredoxin | cytosol | 1.2.7.1 | IX53_RS00815 | -
rxn05413_c0: 4-methyl-pentanoyl-ACP:malonyl-[acyl-carrier-protein] C-acyltransferase (decarboxylating) | Malonyl-acyl-carrierprotein- + 4-methyl-pentanoyl-ACP → CO2 + ACP + 6-methyl-3-oxo-heptanoyl-ACP | cytosol | 2.3.1.0 | IX53_RS00825 and IX53_RS08230 and IX53_RS08255 | -
rxn05414_c0: 6-methyl-3-oxo-heptanoyl-ACP:NADP+ oxidoreductase | NADPH + H+ + 6-methyl-3-oxo-heptanoyl-ACP ⇌ NADP + 6-methyl-3-hydroxy-heptanoyl-ACP | cytosol | 1.1.1.0 | IX53_RS01735 and IX53_RS00830 and IX53_RS08240 | -
rxn10060_c0: NAD kinase (dTTP) | NAD + TTP ⇌ NADP + H+ + dTDP | cytosol | 2.7.1.23 | IX53_RS01865 | -
rxn10307_c0: palmitoyl-lipoteichoic acid synthesis (n=24), linked, N-acetylglucosamine substituted | 24 UDP-N-acetylglucosamine + Palmitoyllipoteichoic acid (n=24), linked, unsubstituted ⇌ 24 UDP + Palmitoyllipoteichoic acid (n=24), linked, N-acetyl-D-glucosamine | cytosol | 2.7.8.- | IX53_RS05995 | -
rxn12638_c0: methionyl aminopeptidase | H2O + gly-pro-L → Glycine + L-Proline | cytosol | - | IX53_RS08850 or IX53_RS01485 or IX53_RS08085 | -
rxn05417_c0: 6-methyl-heptanoyl-ACP:malonyl-[acyl-carrier-protein] C-acyltransferase (decarboxylating) | Malonyl-acyl-carrierprotein- + 6-methyl-heptanoyl-ACP → CO2 + ACP + 8-methyl-3-oxo-nonanoyl-ACP | cytosol | 2.3.1.0 | IX53_RS00825 and IX53_RS08230 and IX53_RS08255 | -
rxn05418_c0: 8-methyl-3-oxo-nonanoyl-ACP:NADP+ oxidoreductase | NADPH + H+ + 8-methyl-3-oxo-nonanoyl-ACP ⇌ NADP + 8-methyl-3-hydroxy-nonanoyl-ACP | cytosol | 1.1.1.0 | IX53_RS01735 and IX53_RS00830 and IX53_RS08240 | -
rxn10314_c0: anteisopentadecanoyl-lipoteichoic acid synthesis (n=24), linked, N-acetylglucosamine substituted | 24 UDP-N-acetylglucosamine + Anteisopentadecanoyllipoteichoic acid (n=24), linked, unsubstituted ⇌ 24 UDP + Anteisopentadecanoyllipoteichoic acid (n=24), linked, N-acetyl-D-glucosamine | cytosol | 2.7.8.- | IX53_RS05995 | -
rxn06673_c0: Acetyl-CoA:carbon-dioxide ligase (ADP-forming) | Acetyl-CoA + Carboxybiotin-carboxyl-carrier protein → Malonyl-CoA + Holo-[carboxylase] | cytosol | 6.4.1.2 | IX53_RS04690 | -
rxn09562_c0: guanylate kinase (GMP:dATP) | H+ + dATP + GMP ⇌ GDP + dADP | cytosol | - | IX53_RS09015 | -
rxn13784_c0: RNA transcription | → RNA transcription | cytosol | - | IX53_RS09075 and IX53_RS03260 and IX53_RS04005 and IX53_RS09680 and IX53_RS03205 and IX53_RS08880 and IX53_RS05200 and IX53_RS10125 and IX53_RS09070 | -
rxn12643_c0: aminopeptidase | H2O + Ala-Leu → L-Alanine + L-Leucine | cytosol | 3.4.13.18 | IX53_RS08850 or IX53_RS01485 or IX53_RS08085 | -
rxn13782_c0: Protein biosynthesis | → Protein biosynthesis | cytosol | - | IX53_RS08790 and IX53_RS02585 and IX53_RS02150 and IX53_RS02835 and IX53_RS08870 and IX53_RS09060 and IX53_RS08755 and IX53_RS03130 and IX53_RS08825 and IX53_RS09875 and IX53_RS10115 and IX53_RS04255 and IX53_RS01530 and IX53_RS09945 and IX53_RS08775 and IX53_RS08795 and IX53_RS09955 and IX53_RS08760 and IX53_RS09450 and IX53_RS10105 and IX53_RS08820 and IX53_RS01430 and IX53_RS08830 and IX53_RS08770 and IX53_RS04165 and IX53_RS08745 and IX53_RS10100 and IX53_RS08865 and IX53_RS08835 and IX53_RS08190 and IX53_RS08800 and IX53_RS08815 and IX53_RS09615 and IX53_RS08885 and IX53_RS08740 and IX53_RS02985 and IX53_RS04070 and IX53_RS01890 and IX53_RS09055 and IX53_RS08860 and IX53_RS08805 and IX53_RS10110 and IX53_RS00055 and IX53_RS09880 and IX53_RS04275 and IX53_RS08750 and IX53_RS07580 and IX53_RS04020 and IX53_RS04660 and IX53_RS08720 and IX53_RS10240 and IX53_RS08785 and IX53_RS04075 and IX53_RS09960 and IX53_RS08780 and IX53_RS02530 and IX53_RS10245 and IX53_RS08875 and IX53_RS01880 and IX53_RS00085 and IX53_RS09065 and IX53_RS08735 and IX53_RS05005 and IX53_RS08765 and IX53_RS01535 and IX53_RS04655 and IX53_RS07130 and IX53_RS03995 and IX53_RS08810 and IX53_RS08715 and IX53_RS09685 and IX53_RS02185 and IX53_RS09835 and IX53_RS03385 | -
rxn05429_c0: 12-methyl-tridecanoyl-ACP:malonyl-[acyl-carrier-protein] C-acyltransferase (decarboxylating) | Malonyl-acyl-carrierprotein- + 12-methyl-tridecanoyl-ACP → CO2 + ACP + 14-methyl-3-oxo-pentadecanoyl-ACP | cytosol | 2.3.1.0 | IX53_RS00825 and IX53_RS08230 and IX53_RS08255 | -
rxn05430_c0: 14-methyl-3-oxo-pentadecanoyl-ACP:NADP+ oxidoreductase | NADPH + H+ + 14-methyl-3-oxo-pentadecanoyl-ACP ⇌ NADP + 14-methyl-3-hydroxy-pentadecanoyl-ACP | cytosol | 1.1.1.0 | IX53_RS01735 and IX53_RS00830 and IX53_RS08240 | -
rxn00547_c0: ATP:D-fructose 6-phosphotransferase | ATP + D-Fructose ⇌ ADP + H+ + D-fructose-6-phosphate | cytosol | 2.7.1.1, 2.7.1.4 | IX53_RS03540 | -
rxn00559_c0: D-mannose-6-phosphate aldose-ketose-isomerase | D-mannose-6-phosphate ⇌ D-fructose-6-phosphate | cytosol | 5.3.1.8 | IX53_RS00150 | -
rxn00558_c0: D-glucose-6-phosphate aldose-ketose-isomerase | D-glucose-6-phosphate ⇌ D-fructose-6-phosphate | cytosol | 5.3.1.9 | IX53_RS02675 | -
rxn05460_c0: 3-Oxooctodecanoyl-ACP:malonyl-[acyl-carrier-protein] C-acyltransferase (decarboxylating) | hexadecanoyl-acp + Malonyl-acyl-carrierprotein- → CO2 + ACP + 3-Oxooctodecanoyl-ACP | cytosol | 2.3.1.0 | IX53_RS00825 and IX53_RS08230 and IX53_RS08255 | -
rxn05461_c0: 3-Hydroxyoctodecanoyl-ACP:NADP+ oxidoreductase | NADPH + H+ + 3-Oxooctodecanoyl-ACP ⇌ NADP + 3-Hydroxyoctodecanoyl-ACP | cytosol | 1.1.1.0 | IX53_RS01735 and IX53_RS00830 and IX53_RS08240 | -
rxn10313_c0: isopentadecanoyl-lipoteichoic acid synthesis (n=24), linked, N-acetylglucosamine substituted | 24 UDP-N-acetylglucosamine + Isopentadecanoyllipoteichoic acid (n=24), linked, unsubstituted ⇌ 24 UDP + Isopentadecanoyllipoteichoic acid (n=24), linked, N-acetyl-D-glucosamine | cytosol | 2.7.8.- | IX53_RS05995 | -
rxn04132_c0: rxn04132 | H2O + 5-Hydroxyisourate → CO2 + H+ + (R)-Allantoin | cytosol | - | - | -
rxn03932_c0: ATP:5-dehydro-2-deoxy-D-gluconate 6-phosphotransferase | ATP + DKH ⇌ ADP + H+ + DKHP | cytosol | - | IX53_RS05885 | -
rxn10310_c0: isoheptadecanoyl-lipoteichoic acid synthesis (n=24), linked, N-acetylglucosamine substituted | 24 UDP-N-acetylglucosamine + Isoheptadecanoyllipoteichoic acid (n=24), linked, unsubstituted ⇌ 24 UDP + Isoheptadecanoyllipoteichoic acid (n=24), linked, N-acetyl-D-glucosamine | cytosol | 2.7.8.- | IX53_RS05995 | -
rxn09978_c0: beta-glucosidase (methyl-alpha-D-glucoside) | H2O + alpha-Methyl-D-glucoside ⇌ D-Glucose + Methanol | cytosol | 3.2.1.21 | IX53_RS01110 and IX53_RS03660 | -
rxn09979_c0: beta-glucosidase | H2O + beta-Methylglucoside ⇌ D-Glucose + Methanol | cytosol | 3.2.1.21 | IX53_RS01110 and IX53_RS03660 | -
rxn00743_c0: Glycerone phosphate phosphohydrolase (alkaline optimum) | H2O + Glycerone-phosphate → Phosphate + Glycerone | cytosol | 3.1.3.1, 3.1.3.2 | IX53_RS06455 and IX53_RS09375 | -
rxn10202_c0: glycerol-3-phosphate: acyl-coa acyltransferase (16:0) | H+ + Glycerol-3-phosphate + Palmitoyl-CoA → CoA + 1-hexadecanoyl-sn-glycerol 3-phosphate | cytosol | 2.3.1.15 | IX53_RS04260 and IX53_RS01915 and IX53_RS04910 | -
rxn10211_c0: palmitoyl-1-acylglycerol-3-phosphate O-acyltransferase | Palmitoyl-CoA + 1-hexadecanoyl-sn-glycerol 3-phosphate → CoA + 1,2-dihexadecanoyl-sn-glycerol 3-phosphate | cytosol | 2.3.1.51 | IX53_RS09520 and IX53_RS04115 | -
rxn10309_c0: stearoyl-lipoteichoic acid synthesis (n=24), linked, N-acetylglucosamine substituted | 24 UDP-N-acetylglucosamine + Stearoyllipoteichoic acid (n=24), linked, unsubstituted ⇌ 24 UDP + Stearoyllipoteichoic acid (n=24), linked, N-acetyl-D-glucosamine | cytosol | 2.7.8.- | IX53_RS05995 | -
rxn01241_c0: Dihydrolipoamide:NAD+ oxidoreductase | NAD + Dihydrolipoamide ⇌ NADH + H+ + Lipoamide | cytosol | 1.8.1.4 | IX53_RS03775 | -
rxn10315_c0: isohexadecanoyl-lipoteichoic acid synthesis (n=24), linked, N-acetylglucosamine substituted | 24 UDP-N-acetylglucosamine + Isohexadecanoyllipoteichoic acid (n=24), linked, unsubstituted ⇌ 24 UDP + Isohexadecanoyllipoteichoic acid (n=24), linked, N-acetyl-D-glucosamine | cytosol | 2.7.8.- | IX53_RS05995 | -
rxn00608_c0: 6-phospho-beta-D-glucosyl-(1->4)-D-glucose 6-phosphoglucohydrolase | H2O + cellobiose 6-phoshate → D-Glucose + D-glucose-6-phosphate | cytosol | 3.2.1.86 | IX53_RS03660 | -
rxn05740_c0: 1,4-alpha-glucan-branching enzyme | Phosphate + Glycogen ⇌ Glucose-1-phosphate + glycogen(n-1) | cytosol | - | IX53_RS09605 | -
rxn04133_c0: rxn04133 | H2O + 5-Hydroxyisourate → CO2 + H+ + Allantoin | cytosol | - | - | -
rxn00231_c0: Acetamide amidohydrolase | H2O + Acetamide → NH3 + Acetate | cytosol | 3.5.1.4 | IX53_RS04090 | -
rxn05421_c0: 8-methyl-nonanoyl-ACP:malonyl-[acyl-carrier-protein] C-acyltransferase (decarboxylating) | Malonyl-acyl-carrierprotein- + 8-methyl-nonanoyl-ACP → CO2 + ACP + 10-methyl-3-oxo-undecanoyl-ACP | cytosol | 2.3.1.0 | IX53_RS00825 and IX53_RS08230 and IX53_RS08255 | -
rxn05422_c0: 10-methyl-3-oxo-undecanoyl-ACP:NADP+ oxidoreductase | NADPH + H+ + 10-methyl-3-oxo-undecanoyl-ACP ⇌ NADP + 10-methyl-3-hydroxy-undecanoyl-ACP | cytosol | 1.1.1.0 | IX53_RS01735 and IX53_RS00830 and IX53_RS08240 | -
rxn10308_c0: myristoyl-lipoteichoic acid synthesis (n=24), linked, N-acetylglucosamine substituted | 24 UDP-N-acetylglucosamine + Myristoyllipoteichoic acid (n=24), linked, unsubstituted ⇌ 24 UDP + Myristoyllipoteichoic acid (n=24), linked, N-acetyl-D-glucosamine | cytosol | 2.7.8.- | IX53_RS05995 | -
rxn00950_c0: Cystathionine L-homocysteine-lyase (deaminating) | H2O + Cystathionine → NH3 + Pyruvate + Homocysteine | cytosol | 4.4.1.8 | IX53_RS01560 | -
rxn10312_c0: isotetradecanoyl-lipoteichoic acid synthesis (n=24), linked, N-acetylglucosamine substituted | 24 UDP-N-acetylglucosamine + Isotetradecanoyllipoteichoic acid (n=24), linked, unsubstituted ⇌ 24 UDP + Isotetradecanoyllipoteichoic acid (n=24), linked, N-acetyl-D-glucosamine | cytosol | 2.7.8.- | IX53_RS05995 | -
rxn05425_c0: 10-methyl-undecanoyl-ACP:malonyl-[acyl-carrier-protein] C-acyltransferase (decarboxylating) | Malonyl-acyl-carrierprotein- + 10-methyl-undecanoyl-ACP → CO2 + ACP + 12-methyl-3-oxo-tridecanoyl-ACP | cytosol | 2.3.1.0 | IX53_RS00825 and IX53_RS08230 and IX53_RS08255 | -
rxn05426_c0: 12-methyl-3-oxo-tridecanoyl-ACP:NADP+ oxidoreductase | NADPH + H+ + 12-methyl-3-oxo-tridecanoyl-ACP ⇌ NADP + 12-methyl-3-hydroxy-tridecanoyl-ACP | cytosol | 1.1.1.0 | IX53_RS01735 and IX53_RS00830 and IX53_RS08240 | -
rxn13150_c0: 5-formyltetrahydrofolate cyclo-ligase | 2 H2O + ATP + 10-Formyltetrahydrofolate → O2 + ADP + Phosphate + H+ + 5-Methyltetrahydrofolate | cytosol | - | - | -
rxn12008_c0: rxn12008 | Isopentenyldiphosphate + all-trans-Heptaprenyl diphosphate → PPi + H+ + Farnesylfarnesylgeraniol | cytosol | 2.5.1.- | - | -
rxn10336_c0: stearoyl-cardiolipin synthase | 2 Phosphatidylglycerol dioctadecanoyl → Glycerol + Stearoylcardiolipin (B. subtilis) | cytosol | - | - | -
rxn09997_c0: 4-amino-5-hydroxymethyl-2-methylpyrimidine synthetase | H2O + AIR → 0.5 O2 + Phosphate + H+ + Glycolaldehyde + Toxopyrimidine | cytosol | - | - | -
rxn00125_c0: S-Adenosyl-L-methionine hydrolase | H+ + 5-Methylthioadenosine + L-Homoserine → H2O + S-Adenosyl-L-methionine | cytosol | 3.3.1.2 | - | -
rxn12239_c0: 4-hydroxy-benzyl-alcohol dehydrogenase | NAD + 4-Hydroxy-benzylalcohol → NADH + H+ + p-Hydroxybenzaldehyde | cytosol | - | - | -
rxn02268_c0: (S)-2-methylbutanoyl-CoA:oxygen 2,3-oxidoreductase | 2 H2O + 2 Tiglyl-CoA → O2 + 2 2-Methylbutyryl-CoA | cytosol | 1.3.99.2 | - | -
rxn12225_c0: 2-octaprenylphenol hydroxylase | O2 + 2 2-Octaprenylphenol → 2 2-Octaprenyl-6-hydroxyphenol | cytosol | - | - | -
rxn11676_c0: acetyl-phosphate ammonia:thioredoxin disulfide oxidoreductase(glycine-forming) | H2O + NH3 + Acetylphosphate + trdox → Phosphate + Glycine + H+ + trdrd | cytosol | 1.21.4.2 | - | -
rxn12224_c0: 2-octaprenyl-6-methoxyphenol hydroxylase | O2 + 2-Octaprenyl-6-methoxyphenol → H2O + 2-Octaprenyl-6-methoxy-1,4-benzoquinone | cytosol | - | - | -
rxn04675_c0: menaquinone biosynthesis protein-related | 2-Oxoglutarate + H+ + Isochorismate → CO2 + Pyruvate + SHCHC | cytosol | 2.5.1.64, 4.1.1.71, 4.1.3.- | - | -
rxn01748_c0: Allantoin amidohydrolase | Allantoate → H2O + Allantoin | cytosol | 3.5.2.5 | - | -